One subsystem of 1496.2543.PATRIC.KEGGprot.bhi (csbl/cdifficile_diet_interactions), a genome-scale metabolic model of an organism or community that the file does not name: 4 reactions and 7 genes.
The model file names no subsystems; reactions are grouped by the subsystem or pathway that their identifiers have in BiGG, VMH, KEGG or MetaCyc, so a group may be only a fragment of its pathway.
Gene identifiers with a prefix, such as lrs:PX52LOC_04805, appear to be sequence matches in KEGG and can belong to other species.

reaction | equation | compartment | EC | gene rule | PMID
Nitrile aminohydrolase | Cyanobenzene + 2 H2O <-> NH3 + Benzoate | cytosol | 3.5.5.1 | lrs:PX52LOC_04805 or cdc:CD196_2686 | -
3-hydroxy-5-oxohexanoyl-CoA:acetate CoA-transferase | 3-Hydroxy-5-oxohexanoate + Acetyl-CoA <-> 3-Hydroxy-5-oxohexanoyl-CoA + Acetate | cytosol | 2.8.3.-, 2.8.3.8 | cdc:CD196_2518 or cdc:CD196_2519 | -
Acylamide aminohydrolase | Benzamide + H2O -> NH3 + Benzoate | cytosol | 3.5.1.4 | lagg:B0E33_10030 or fbt:D770_25305 | -
4-Hydroxybenzoate Carboxy-Lyase (Phenol-Forming) | 4-Hydroxybenzoate + H+ -> Phenol + CO2 | cytosol | 4.1.1.61 | din:Selin_2041 | -

Genes: lrs:PX52LOC_04805, cdc:CD196_2686, cdc:CD196_2518, cdc:CD196_2519, lagg:B0E33_10030, fbt:D770_25305, din:Selin_2041

Subsystem: Aminobenzoate degradation